Reactions with no subsystem in an organism or community that the file does not name (part 6 of 8)
Subsystem of Model Exported from COBRA Toolbox (pwendering/COMMIT), a genome-scale metabolic model of an organism or community that the file does not name. It holds 1633 reactions and 1032 genes.

993. MNXR115738_c
   ATP + Bicarbonate => H+ + ADP + Phosphate  (cytosol)
   Genes: Soil522|Soil522.peg.275

994. MNXR116110_c
   Bicarbonate + Phosphoenolpyruvate => Oxaloacetate + Phosphate  (cytosol)
   Genes: Soil522|Soil522.peg.996

995. MNXR114256_c
   ATP + Bicarbonate <=> Carboxyphosphate + ADP  (cytosol)
   Genes: Soil522|Soil522.peg.1286 or Soil522|Soil522.peg.1287

996. MNXR114257_c
   Carboxyphosphate + 2 Ammonium <=> carbamate + Phosphate  (cytosol)
   Genes: Soil522|Soil522.peg.2820

997. MNXR103371_c
   H+ + ADP + Phosphoenolpyruvate => Pyruvate + ATP  (cytosol)
   Genes: Soil522|Soil522.peg.2419

998. MNXR103372_c
   H+ + UDP + Phosphoenolpyruvate => UTP + Pyruvate  (cytosol)
   Genes: Soil522|Soil522.peg.2419

999. MNXR96944_c
   UTP + Ammonium + ATP => 2 H+ + CTP + ADP + Phosphate  (cytosol)
   Genes: Soil522|Soil522.peg.1493 or Soil522|Soil522.peg.5421

1000. MNXR99842_c
   H+ + CTP + D-Glucose 1-phosphate <=> Diphosphate + CDP-glucose  (cytosol)
   Genes: Soil522|Soil522.peg.2645 or Soil522|Soil522.peg.4067

1001. MNXR139954_c
   H+ + CTP + α-D-glucopyranose 1-phosphate <=> Diphosphate + CDP-glucose  (cytosol)
   Genes: Soil522|Soil522.peg.817 or Soil522|Soil522.peg.1881 or Soil522|Soil522.peg.2641 or Soil522|Soil522.peg.3587 or Soil522|Soil522.peg.4721

1002. MNXR102045_c
   H2O + CTP => H+ + CDP + Phosphate  (cytosol)
   Genes: Soil522|Soil522.peg.4418 or Soil522|Soil522.peg.5877

1003. MNXR104064_c
   CDP + Reduced thioredoxin => Oxidized thioredoxin + H2O + DCDP  (cytosol)
   Genes: Soil522|Soil522.peg.1777 or Soil522|Soil522.peg.41 or Soil522|Soil522.peg.583 or Soil522|Soil522.peg.621 or (Soil522|Soil522.peg.582 and Soil522|Soil522.peg.584)

1004. MNXR101939_c
   ATP + DCDP => DCTP + ADP  (cytosol)
   Genes: Soil522|Soil522.peg.207

1005. MNXR101886_c
   DCTP + NAD+ => H+ + DCDP + NADP+  (cytosol)
   Genes: Soil522|Soil522.peg.3155

1006. MNXR97203_c
   H2O + DCTP => H+ + Diphosphate + DCMP  (cytosol)
   Genes: Soil522|Soil522.peg.1217 or Soil522|Soil522.peg.1536 or Soil522|Soil522.peg.4418 or Soil522|Soil522.peg.5938

1007. MNXR102033_c
   H2O + DCMP => Deoxycytidine + Phosphate  (cytosol)
   Genes: Soil522|Soil522.peg.2066 or Soil522|Soil522.peg.4615 or Soil522|Soil522.peg.4817

1008. MNXR97207_c
   H+ + H2O + Deoxycytidine => Ammonium + Deoxyuridine  (cytosol)

1009. MNXR97817_c
   ATP + Deoxyuridine => H+ + DUMP + ADP  (cytosol)
   Genes: Soil522|Soil522.peg.209 or Soil522|Soil522.peg.3626

1010. MNXR102028_c
   H2O + DUMP => Deoxyuridine + Phosphate  (cytosol)
   Genes: Soil522|Soil522.peg.4615

1011. MNXR97818_c
   Deoxyuridine + Phosphate => Uracil + 2-deoxy-α-D-ribose 1-phosphate  (cytosol)
   Genes: Soil522|Soil522.peg.209

1012. MNXR105160_c
   DUMP + ATP => DUDP + ADP  (cytosol)
   Genes: Soil522|Soil522.peg.1194

1013. MNXR101938_c
   ATP + DUDP => DUTP + ADP  (cytosol)
   Genes: Soil522|Soil522.peg.4380

1014. MNXR97822_c
   H2O + DUTP => H+ + Diphosphate + DUMP  (cytosol)
   Genes: Soil522|Soil522.peg.1076

1015. MNXR97185_c
   H+ + H2O + DCMP => Ammonium + DUMP  (cytosol)
   Genes: Soil522|Soil522.peg.1214

1016. MNXR97053_c
   DCMP + ATP => DCDP + ADP  (cytosol)
   Genes: Soil522|Soil522.peg.192

1017. MNXR101936_c
   CDP + ATP => CTP + ADP  (cytosol)
   Genes: Soil522|Soil522.peg.276

1018. MNXR102053_c
   H2O + CTP => H+ + Diphosphate + CMP  (cytosol)
   Genes: Soil522|Soil522.peg.4418

1019. MNXR104076_c
   CTP + Reduced thioredoxin => Oxidized thioredoxin + H2O + DCTP  (cytosol)
   Genes: Soil522|Soil522.peg.41

1020. MNXR103119_c
   D-4'-Phosphopantothenate + L-Cysteine + CTP => H+ + Diphosphate + CMP + N-((R)-4-Phosphopantothenoyl)-L-cysteine  (cytosol)
   Genes: Soil522|Soil522.peg.3083

1021. MNXR108039_c
   CTP + D-Tagatose 6-phosphate <=> D-Tagatose 1,6-biphosphate + CDP  (cytosol)
   Genes: Soil522|Soil522.peg.24 or Soil522|Soil522.peg.3355

1022. MNXR108040_c
   UTP + D-Tagatose 6-phosphate <=> D-Tagatose 1,6-biphosphate + 2 UDP  (cytosol)
   Genes: Soil522|Soil522.peg.24 or Soil522|Soil522.peg.3355

1023. MNXR108041_c
   ITP + D-Tagatose 6-phosphate <=> D-Tagatose 1,6-biphosphate + IDP  (cytosol)
   Genes: Soil522|Soil522.peg.340

1024. MNXR101941_c
   ATP + IDP => ITP + ADP  (cytosol)
   Genes: Soil522|Soil522.peg.37

1025. MNXR100892_c
   H2O + ITP => H+ + IDP + Phosphate  (cytosol)
   Genes: Soil522|Soil522.peg.966

1026. MNXR103374_c
   H+ + IDP + Phosphoenolpyruvate => Pyruvate + ITP  (cytosol)
   Genes: Soil522|Soil522.peg.209

1027. MNXR102056_c
   H2O + ITP => H+ + Diphosphate + IMP  (cytosol)
   Genes: Soil522|Soil522.peg.3218

1028. MNXR100885_c
   Cytidine + ITP <=> H+ + CMP + IDP  (cytosol)
   Genes: Soil522|Soil522.peg.3490 or Soil522|Soil522.peg.1723

1029. MNXR96945_c
   UTP + H2O + ATP + L-Glutamine => 2 H+ + CTP + ADP + L-Glutamate + Phosphate  (cytosol)
   Genes: Soil522|Soil522.peg.150

1030. MNXR138471_c
   H+ + UTP + Alpha-D-Galactose 1-phosphate <=> Diphosphate + UDPgalactose  (cytosol)
   Genes: Soil522|Soil522.peg.1363

1031. MNXR138907_c
   UDPglucose <=> UDPgalactose  (cytosol)
   Genes: Soil522|Soil522.peg.3586 or Soil522|Soil522.peg.3589 or Soil522|Soil522.peg.684 or Soil522|Soil522.peg.818

1032. MNXR100022_c
   H+ + UTP + D-Glucose 1-phosphate => Diphosphate + UDPglucose  (cytosol)
   Genes: Soil522|Soil522.peg.1672

1033. MNXR105063_c
   H2O + 2 NAD+ + UDPglucose => 3 H+ + 2 NADH + UDP-D-glucuronate  (cytosol)
   Genes: Soil522|Soil522.peg.3543

1034. MNXR140068_c
   H+ + UTP + α-D-glucopyranose 1-phosphate <=> Diphosphate + UDPglucose  (cytosol)
   Genes: Soil522|Soil522.peg.3357

1035. MNXR117807_c
   oleandomycin + UDPglucose => H+ + 2 UDP + glucosyl-oleandomycin  (cytosol)
   Genes: Soil522|Soil522.peg.3313

1036. MNXR140279_c
   H2O + glucosyl-oleandomycin => oleandomycin + D-glucopyranose  (cytosol)
   Genes: Soil522|Soil522.peg.1006 or Soil522|Soil522.peg.4051

1037. MNXR140070_c
   ATP + D-glucopyranose => H+ + 2 D-Glucose 6-phosphate + ADP  (cytosol)
   Genes: Soil522|Soil522.peg.2536

1038. MNXR99909_c
   D-Glucose 6-phosphate <=> Beta D glucose 6 phosphate C6H11O9P  (cytosol)
   Genes: Soil522|Soil522.peg.5450

1039. MNXR102549_c
   Beta D glucose 6 phosphate C6H11O9P <=> Beta D Glucose 1 phosphate C6H11O9P  (cytosol)
   Genes: Soil522|Soil522.peg.2993 or Soil522|Soil522.peg.3622 or Soil522|Soil522.peg.887

1040. MNXR107696_c
   TRHL + Phosphate <=> D-Glucose + Beta D Glucose 1 phosphate C6H11O9P  (cytosol)
   Genes: Soil522|Soil522.peg.5090

1041. MNXR138924_c
   D-Glucose <=> D-Fructose  (cytosol)
   Genes: Soil522|Soil522.peg.5371

1042. MNXR142010_c
   6 Phosphosucrose + H2O <=> D-Glucose 6-phosphate + D-Fructose  (cytosol)
   Genes: Soil522|Soil522.peg.5367

1043. MNXR139900_c
   2 D-Fructose + D-glucopyranose => Gluconolactone + D-Sorbitol  (cytosol)
   Genes: Soil522|Soil522.peg.1166

1044. MNXR140071_c
   NAD+ + D-glucopyranose <=> H+ + NADH + Gluconolactone  (cytosol)
   Genes: Soil522|Soil522.peg.1006 or Soil522|Soil522.peg.1106 or Soil522|Soil522.peg.5344

1045. MNXR138822_c
   D-Sorbitol + NAD+ => H+ + NADH + D-Fructose  (cytosol)
   Genes: Soil522|Soil522.peg.2801

1046. MNXR140069_c
   D-glucopyranose <=> 2 D-Fructose  (cytosol)
   Genes: Soil522|Soil522.peg.3589 or Soil522|Soil522.peg.818

1047. MNXR138998_c
   ATP + 2 D-Fructose <=> ADP + 2 β-D-fructofuranose 6-phosphate  (cytosol)
   Genes: Soil522|Soil522.peg.4437 or Soil522|Soil522.peg.890 or Soil522|Soil522.peg.3489 or Soil522|Soil522.peg.5611 or Soil522|Soil522.peg.3534 or Soil522|Soil522.peg.3989

1048. MNXR138698_c
   ATP + β-D-fructofuranose 6-phosphate <=> H+ + ADP + β-D-fructose 1,6-bisphosphate  (cytosol)
   Genes: Soil522|Soil522.peg.207

1049. MNXR138109_c
   H2O + 2 β-D-fructose 1,6-bisphosphate => 2 β-D-fructofuranose 6-phosphate + Phosphate  (cytosol)
   Genes: Soil522|Soil522.peg.2339 or Soil522|Soil522.peg.4882

1050. MNXR99075_c
   2 β-D-fructofuranose 6-phosphate <=> Dihydroxyacetone + Glyceraldehyde 3-phosphate  (cytosol)
   Genes: Soil522|Soil522.peg.1347 or Soil522|Soil522.peg.3741

1051. MNXR97361_c
   ATP + Dihydroxyacetone => H+ + ADP + Dihydroxyacetone phosphate  (cytosol)
   Genes: Soil522|Soil522.peg.3411 and Soil522|Soil522.peg.4851

1052. MNXR101551_c
   Dihydroxyacetone phosphate => Methylglyoxal + Phosphate  (cytosol)
   Genes: Soil522|Soil522.peg.1371 or Soil522|Soil522.peg.1554 or Soil522|Soil522.peg.1726

1053. MNXR100354_c
   H2O + Methylglyoxal => H+ + D-Lactate  (cytosol)
   Genes: Soil522|Soil522.peg.3268

1054. MNXR101010_c
   H+ + Methylglyoxal + NADPH => L-Lactaldehyde + NADP+  (cytosol)
   Genes: Soil522|Soil522.peg.1224

1055. MNXR101018_c
   H2O + L-Lactaldehyde + NAD+ => 2 H+ + NADH + L-Lactate  (cytosol)
   Genes: (Soil522|Soil522.peg.1335 and Soil522|Soil522.peg.1610 and Soil522|Soil522.peg.3035) or (Soil522|Soil522.peg.1984 and Soil522|Soil522.peg.1985 and Soil522|Soil522.peg.1986)

1056. MNXR101273_c
   L-Lactate + Ubiquinone-8 => Ubiquinol-8 + Pyruvate  (cytosol)
   Genes: Soil522|Soil522.peg.2806 and Soil522|Soil522.peg.2807 and Soil522|Soil522.peg.2808

1057. MNXR101275_c
   L-Lactate + Menaquinone 8 => Menaquinol 8 + Pyruvate  (cytosol)
   Genes: Soil522|Soil522.peg.4644

1058. MNXR106430_c
   H2O + Methylglyoxal + NAD+ => 2 H+ + NADH + Pyruvate  (cytosol)
   Genes: Soil522|Soil522.peg.3919

1059. MNXR103400_c
   Iminoaspartate + Dihydroxyacetone phosphate => 2 H2O + Quinolinate + Phosphate  (cytosol)
   Genes: Soil522|Soil522.peg.5450

1060. MNXR101980_c
   2 H+ + Quinolinate + 5-Phospho-alpha-D-ribose 1-diphosphate => Diphosphate + CO2 + Nicotinate D-ribonucleotide  (cytosol)
   Genes: Soil522|Soil522.peg.2713

1061. MNXR101910_c
   Diphosphate + Nicotinate D-ribonucleotide <=> H+ + Nicotinate + 5-Phospho-alpha-D-ribose 1-diphosphate  (cytosol)
   Genes: Soil522|Soil522.peg.3285 and Soil522|Soil522.peg.3287 and Soil522|Soil522.peg.3289

1062. MNXR102011_c
   H+ + Nicotinate + Alpha-D-Ribose 1-phosphate => Nicotinate D-ribonucleoside + Phosphate  (cytosol)
   Genes: Soil522|Soil522.peg.2066 or Soil522|Soil522.peg.4615 or Soil522|Soil522.peg.4817

1063. MNXR101960_c
   Nicotinate D-ribonucleoside + ATP => H+ + Nicotinate D-ribonucleotide + ADP  (cytosol)
   Genes: Soil522|Soil522.peg.576

1064. MNXR101978_c
   H+ + Nicotinate D-ribonucleotide + ATP => Diphosphate + Deamino-NAD+  (cytosol)
   Genes: Soil522|Soil522.peg.4752

1065. MNXR101897_c
   Ammonium + ATP + Deamino-NAD+ => H+ + Diphosphate + AMP + NAD+  (cytosol)
   Genes: Soil522|Soil522.peg.5378

1066. MNXR97678_c
   H2O + ATP + Deamino-NAD+ + L-Glutamine => H+ + Diphosphate + AMP + NAD+ + 2 L-Glutamate  (cytosol)
   Genes: Soil522|Soil522.peg.4706

1067. MNXR97624_c
   H2O + Deamino-NAD+ <=> AMP + Nicotinate D-ribonucleotide  (cytosol)
   Genes: Soil522|Soil522.peg.4418

1068. MNXR100287_c
   H2O + L-Glutamine + 5-Phospho-alpha-D-ribose 1-diphosphate => Diphosphate + L-Glutamate + 5-Phospho-beta-D-ribosylamine  (cytosol)
   Genes: Soil522|Soil522.peg.2158 or Soil522|Soil522.peg.2852

1069. MNXR103215_c
   Alpha-D-Ribose 5-phosphate + ATP <=> H+ + AMP + 5-Phospho-alpha-D-ribose 1-diphosphate  (cytosol)
   Genes: Soil522|Soil522.peg.4847

1070. MNXR106802_c
   ATP + ribose 5 phosphate <=> H+ + AMP + 5-Phospho-alpha-D-ribose 1-diphosphate  (cytosol)
   Genes: Soil522|Soil522.peg.3219 or Soil522|Soil522.peg.1873

1071. MNXR95842_c
   Diphosphate + N-(5-Phospho-D-ribosyl)anthranilate <=> 3-hydroxyanthranilate + 5-Phospho-alpha-D-ribose 1-diphosphate  (cytosol)
   Genes: Soil522|Soil522.peg.2007 or Soil522|Soil522.peg.5891

1072. MNXR99877_c
   NADP+ + Glycerol 3-phosphate <=> H+ + NADPH + Dihydroxyacetone phosphate  (cytosol)
   Genes: Soil522|Soil522.peg.5367

1073. MNXR99875_c
   H+ + FAD + Glycerol 3-phosphate <=> FADH2 + Dihydroxyacetone phosphate  (cytosol)
   Genes: Soil522|Soil522.peg.1008 or (Soil522|Soil522.peg.547 and Soil522|Soil522.peg.1004) or Soil522|Soil522.peg.4045

1074. MNXR99876_c
   H+ + NADH + Dihydroxyacetone phosphate => Glycerol 3-phosphate + NAD+  (cytosol)
   Genes: Soil522|Soil522.peg.673

1075. MNXR99880_c
   Ubiquinone-8 + Glycerol 3-phosphate => Ubiquinol-8 + Dihydroxyacetone phosphate  (cytosol)
   Genes: Soil522|Soil522.peg.673

1076. MNXR138345_c
   2 β-D-fructose 1,6-bisphosphate <=> Glyceraldehyde 3-phosphate + Dihydroxyacetone phosphate  (cytosol)
   Genes: Soil522|Soil522.peg.5959

1077. MNXR106811_c
   H2O + NADP+ + Glyceraldehyde 3-phosphate => 2 H+ + 3-Phospho-D-glycerate + NADPH  (cytosol)
   Genes: Soil522|Soil522.peg.2363

1078. MNXR114174_c
   H2O + Glyceraldehyde 3-phosphate + NAD+ => 2 H+ + NADH + 3-Phospho-D-glycerate  (cytosol)
   Genes: Soil522|Soil522.peg.3543

1079. MNXR99881_c
   Menaquinone 8 + Glycerol 3-phosphate => Menaquinol 8 + Dihydroxyacetone phosphate  (cytosol)
   Genes: Soil522|Soil522.peg.673

1080. MNXR99894_c
   H2O + Glycerol 3-phosphate => Glycerol + Phosphate  (cytosol)
   Genes: none (spontaneous)

1081. MNXR127022_c
   Stearoyl-CoA (n-C18:0CoA) + Glycerol 3-phosphate => CoA + 1-octadecanoyl-sn-glycerol 3-phosphate  (cytosol)
   Genes: Soil522|Soil522.peg.4039

1082. MNXR120583_c
   Myristoyl ACP + Glycerol 3-phosphate => 1-tetradecanoyl-sn-glycerol 3-phosphate + Acyl carrier protein  (cytosol)
   Genes: Soil522|Soil522.peg.1004 or (Soil522|Soil522.peg.4045 and Soil522|Soil522.peg.547) or Soil522|Soil522.peg.1008

1083. MNXR140650_c
   Glycerol 3-phosphate + hexadecanoyl acp => Acyl carrier protein + 1-palmitoyl-sn-glycerol 3-phosphate  (cytosol)
   Genes: Soil522|Soil522.peg.251

1084. MNXR140944_c
   hexadecanoyl acp + 1-palmitoyl-sn-glycerol 3-phosphate => 1,2-dihexadecanoyl-sn-glycerol 3-phosphate + Acyl carrier protein  (cytosol)
   Genes: Soil522|Soil522.peg.196

1085. MNXR99890_c
   O2 + Glycerol 3-phosphate => Hydrogen peroxide + Dihydroxyacetone phosphate  (cytosol)
   Genes: Soil522|Soil522.peg.1172

1086. MNXR116180_c
   hexulose 6-phosphate <=> 2 β-D-fructofuranose 6-phosphate  (cytosol)
   Genes: Soil522|Soil522.peg.2049

1087. MNXR102535_c
   2 D-Glucose 6-phosphate <=> 2 β-D-fructofuranose 6-phosphate  (cytosol)
   Genes: Soil522|Soil522.peg.4880

1088. MNXR101382_c
   CPD-15979 <=> 2 β-D-fructofuranose 6-phosphate  (cytosol)
   Genes: Soil522|Soil522.peg.3554 or Soil522|Soil522.peg.3563

1089. MNXR101311_c
   NAD+ + D-Mannitol 1-phosphate <=> H+ + NADH + 2 β-D-fructofuranose 6-phosphate  (cytosol)
   Genes: Soil522|Soil522.peg.5789

1090. MNXR139083_c
   Diphosphate + 2 β-D-fructofuranose 6-phosphate <=> H+ + Phosphate + 2 β-D-fructose 1,6-bisphosphate  (cytosol)
   Genes: Soil522|Soil522.peg.1806

1091. MNXR102536_c
   alpha-D-glucose 6-phosphate <=> 2 β-D-fructofuranose 6-phosphate  (cytosol)
   Genes: Soil522|Soil522.peg.4850

1092. MNXR99910_c
   Beta D glucose 6 phosphate C6H11O9P <=> 2 β-D-fructofuranose 6-phosphate  (cytosol)
   Genes: Soil522|Soil522.peg.542 or Soil522|Soil522.peg.938

1093. MNXR104285_c
   D-Sorbitol 6-phosphate + NAD+ <=> H+ + NADH + 2 β-D-fructofuranose 6-phosphate  (cytosol)
   Genes: Soil522|Soil522.peg.4859 or Soil522|Soil522.peg.3848 or Soil522|Soil522.peg.4775

1094. MNXR139186_c
   Protein N(pi)-phospho-L-histidine + 2 D-Fructose <=> D-Fructose 1-phosphate + Protein histidine  (cytosol)
   Genes: Soil522|Soil522.peg.24 or Soil522|Soil522.peg.3355

1095. MNXR99652_c
   D-Fructose 1-phosphate + ATP => H+ + D-Fructose 1,6-bisphosphate + ADP  (cytosol)
   Genes: Soil522|Soil522.peg.3354 or (Soil522|Soil522.peg.3411 and Soil522|Soil522.peg.3553) or (Soil522|Soil522.peg.3354 and Soil522|Soil522.peg.3411 and Soil522|Soil522.peg.4851)

1096. MNXR107678_c
   D-Mannitol + Protein N(pi)-phospho-L-histidine <=> Protein histidine + D-Mannitol 1-phosphate  (cytosol)
   Genes: Soil522|Soil522.peg.4850

1097. MNXR139210_c
   Stachyose + H2O <=> Manninotriose + 2 D-Fructose  (cytosol)
   Genes: Soil522|Soil522.peg.2380 or Soil522|Soil522.peg.2536

1098. MNXR101747_c
   H2O + Manninotriose <=> Melibiose + D-Galactose  (cytosol)
   Genes: Soil522|Soil522.peg.251

1099. MNXR97317_c
   Melibiose + H2O <=> D-Galactose + D-Glucose  (cytosol)
   Genes: Soil522|Soil522.peg.4859

1100. MNXR99985_c
   ATP + D-Galactose <=> H+ + Alpha-D-Galactose 1-phosphate + ADP  (cytosol)
   Genes: Soil522|Soil522.peg.2769 and Soil522|Soil522.peg.4351

1101. MNXR140062_c
   Alpha-D-Galactose 1-phosphate + UDPglucose <=> UDP-alpha-D-galactose + α-D-glucopyranose 1-phosphate  (cytosol)
   Genes: Soil522|Soil522.peg.5305 or Soil522|Soil522.peg.5306

1102. MNXR140129_c
   α-D-glucopyranose 1-phosphate <=> 2 D-Glucose 6-phosphate  (cytosol)
   Genes: Soil522|Soil522.peg.4481 or Soil522|Soil522.peg.5080

1103. MNXR99912_c
   D-Glucose 6-phosphate + H2O => D-Glucose + Phosphate  (cytosol)
   Genes: Soil522|Soil522.peg.2378

1104. MNXR134274_c
   D-Glucose <=> beta D Glucose  (cytosol)
   Genes: Soil522|Soil522.peg.1450

1105. MNXR107081_c
   beta D Glucose + ATP <=> H+ + Beta D glucose 6 phosphate C6H11O9P + ADP  (cytosol)
   Genes: Soil522|Soil522.peg.2219

1106. MNXR99903_c
   NADP+ + Beta D glucose 6 phosphate C6H11O9P <=> H+ + 6-phospho-D-glucono-1,5-lactone + NADPH  (cytosol)
   Genes: Soil522|Soil522.peg.345

1107. MNXR114219_c
   Beta D glucose 6 phosphate C6H11O9P + NAD+ <=> H+ + NADH + 6-phospho-D-glucono-1,5-lactone  (cytosol)
   Genes: Soil522|Soil522.peg.4850

1108. MNXR99911_c
   alpha-D-glucose 6-phosphate <=> Beta D glucose 6 phosphate C6H11O9P  (cytosol)
   Genes: Soil522|Soil522.peg.4208

1109. MNXR107082_c
   alpha-D-glucopyranose <=> beta D Glucose  (cytosol)
   Genes: Soil522|Soil522.peg.2706

1110. MNXR107699_c
   D-Glucose + Protein N(pi)-phospho-L-histidine => alpha-D-glucose 6-phosphate + Protein histidine  (cytosol)
   Genes: Soil522|Soil522.peg.3123 or Soil522|Soil522.peg.2125

1111. MNXR104925_c
   H2O + 2 Alpha,alpha'-Trehalose 6-phosphate <=> 2 D-Glucose 6-phosphate + D-Glucose  (cytosol)
   Genes: Soil522|Soil522.peg.4983

1112. MNXR102548_c
   D-Glucose 1-phosphate <=> D-Glucose 6-phosphate  (cytosol)
   Genes: Soil522|Soil522.peg.2686

1113. MNXR114608_c
   Beta D Glucose 1 phosphate C6H11O9P <=> 2 D-Glucose 6-phosphate  (cytosol)
   Genes: Soil522|Soil522.peg.1432 or Soil522|Soil522.peg.3838

1114. MNXR107311_c
   Phosphate + 2 starch <=> α-D-glucopyranose 1-phosphate + Amylose  (cytosol)
   Genes: Soil522|Soil522.peg.2202 or Soil522|Soil522.peg.2198 or Soil522|Soil522.peg.2371

1115. MNXR114560_c
   H2O + 2 Amylose <=> 3 Maltose  (cytosol)
   Genes: Soil522|Soil522.peg.2223

1116. MNXR101350_c
   Maltose + H2O => 2 D-Glucose  (cytosol)
   Genes: Soil522|Soil522.peg.3970

1117. MNXR101717_c
   Maltose + Phosphate => D-Glucose + Beta D Glucose 1 phosphate C6H11O9P  (cytosol)
   Genes: Soil522|Soil522.peg.1588

1118. MNXR140109_c
   3 Maltose + Phosphate <=> Beta D Glucose 1 phosphate C6H11O9P + D-glucopyranose  (cytosol)
   Genes: Soil522|Soil522.peg.3848

1119. MNXR140072_c
   NADP+ + D-glucopyranose => H+ + Gluconolactone + NADPH  (cytosol)
   Genes: Soil522|Soil522.peg.3417 or Soil522|Soil522.peg.2203

1120. MNXR140006_c
   TRHL + Phosphate <=> Beta D Glucose 1 phosphate C6H11O9P + D-glucopyranose  (cytosol)
   Genes: Soil522|Soil522.peg.4876

1121. MNXR138644_c
   Trehalose <=> Maltose  (cytosol)
   Genes: Soil522|Soil522.peg.4022

1122. MNXR101757_c
   3 Maltose <=> TRHL  (cytosol)
   Genes: Soil522|Soil522.peg.3799 or Soil522|Soil522.peg.3843

1123. MNXR107720_c
   TRHL + Protein N(pi)-phospho-L-histidine => Protein histidine + 2 Alpha,alpha'-Trehalose 6-phosphate  (cytosol)
   Genes: Soil522|Soil522.peg.2513

1124. MNXR138351_c
   H2O + Alpha,alpha'-Trehalose 6-phosphate => D-Glucose 6-phosphate + D-Fructose  (cytosol)

1125. MNXR141020_c
   H2O + 2 Alpha,alpha'-Trehalose 6-phosphate => 2 D-Glucose 6-phosphate + D-glucopyranose  (cytosol)
   Genes: Soil522|Soil522.peg.4039

1126. MNXR140588_c
   3 Maltose + H2O => 2 D-glucopyranose  (cytosol)
   Genes: Soil522|Soil522.peg.751 or Soil522|Soil522.peg.4952 or Soil522|Soil522.peg.750 or Soil522|Soil522.peg.752

1127. MNXR107312_c
   <=> 3 Maltose  (cytosol)
   Genes: Soil522|Soil522.peg.2008

1128. MNXR108664_c
   3 Maltose + Protein N(pi)-phospho-L-histidine => 2 Maltose 6'-phosphate + Protein histidine  (cytosol)
   Genes: Soil522|Soil522.peg.1171

1129. MNXR101336_c
   H2O + Maltose 6'-phosphate => D-Glucose 6-phosphate + D-Glucose  (cytosol)

1130. MNXR140108_c
   H2O + 2 Maltose 6'-phosphate => 2 D-Glucose 6-phosphate + D-glucopyranose  (cytosol)
   Genes: Soil522|Soil522.peg.1978

1131. MNXR105057_c
   UDPglucose <=> UDP-alpha-D-galactose  (cytosol)
   Genes: Soil522|Soil522.peg.5708

1132. MNXR101747_c
   H2O + Manninotriose <=> 4 D-Galactose + Melibiose  (cytosol)
   Genes: Soil522|Soil522.peg.2109 or Soil522|Soil522.peg.327

1133. MNXR138470_c
   H2O + Melibiose => D-Galactose + D-Glucose  (cytosol)
   Genes: Soil522|Soil522.peg.1560

1134. MNXR102055_c
   UTP + H2O => H+ + Diphosphate + UMP  (cytosol)
   Genes: Soil522|Soil522.peg.2573 or Soil522|Soil522.peg.4418

1135. MNXR104079_c
   UTP + Reduced thioredoxin => Oxidized thioredoxin + H2O + DUTP  (cytosol)

1136. MNXR104080_c
   UTP + Flavodoxin (reduced) - obsolete => H2O + DUTP + Flavodoxin (oxidized) - obsolete  (cytosol)

1137. R11712_c
   2 O2 + 2 L-Arginine + 4 Flavodoxin (reduced) - obsolete <=> 2 H2O + 4 Flavodoxin (oxidized) - obsolete + 2 N omega Hydroxyarginine  (cytosol)
   Genes: Soil522|Soil522.peg.1166

1138. R11713_c
   2 O2 + 2 Flavodoxin (reduced) - obsolete + 2 N omega Hydroxyarginine <=> 2 H2O + 2 L-Citrulline + 2 Nitric oxide + 2 Flavodoxin (oxidized) - obsolete  (cytosol)
   Genes: Soil522|Soil522.peg.2008

1139. MNXR101996_c
   NADH + 2 Nitric oxide + 2 O2 => H+ + 2 Nitrate + NAD+  (cytosol)
   Genes: Soil522|Soil522.peg.2489

1140. MNXR101997_c
   2 Nitric oxide + 2 O2 + NADPH => H+ + 2 Nitrate + NADP+  (cytosol)

1141. MNXR116243_c
   2 Nitric oxide + 2 O2 + NAD(P)H => H+ + 2 Nitrate + NAD(P)+  (cytosol)
   Genes: Soil522|Soil522.peg.4918

1142. MNXR118281_c
   FADH2 + NAD(P)+ <=> 2 H+ + FAD + NAD(P)H  (cytosol)
   Genes: Soil522|Soil522.peg.2225

1143. MNXR114951_c
   H+ + CDP-4-dehydro-6-deoxy-D-glucose + NAD(P)H => H2O + CDP-4-dehydro-3,6-dideoxy-alpha-D-glucose + NAD(P)+  (cytosol)
   Genes: Soil522|Soil522.peg.2798 or Soil522|Soil522.peg.5811

1144. MNXR108139_c
   H2O + CDP-4-dehydro-3,6-dideoxy-alpha-D-glucose + NAD+ <=> H+ + NADH + CDP-4-dehydro-6-deoxy-D-glucose  (cytosol)
   Genes: Soil522|Soil522.peg.291

1145. MNXR115966_c
   H+ + L-Aspartate 4-semialdehyde + NAD(P)H => L-Homoserine + NAD(P)+  (cytosol)
   Genes: Soil522|Soil522.peg.1006 or Soil522|Soil522.peg.1106

1146. MNXR100734_c
   L-Homoserine + NADP+ <=> H+ + L-Aspartate 4-semialdehyde + NADPH  (cytosol)
   Genes: Soil522|Soil522.peg.1725

1147. MNXR100735_c
   L-Homoserine + NAD+ <=> H+ + NADH + L-Aspartate 4-semialdehyde  (cytosol)

1148. MNXR100737_c
   ATP + L-Homoserine => H+ + O-Phospho-L-homoserine + ADP  (cytosol)
   Genes: Soil522|Soil522.peg.1725

1149. MNXR104846_c
   O-Phospho-L-homoserine + H2O => L-Threonine + Phosphate  (cytosol)
   Genes: Soil522|Soil522.peg.3733 or Soil522|Soil522.peg.3741 or Soil522|Soil522.peg.5090 or (Soil522|Soil522.peg.1346 and Soil522|Soil522.peg.3733)

1150. MNXR103402_c
   L-Threonine + NAD+ => H+ + NADH + L-2-Amino-3-oxobutanoate  (cytosol)
   Genes: Soil522|Soil522.peg.3865

1151. MNXR104714_c
   L-Threonine => Ammonium + 2-Oxobutanoate  (cytosol)
   Genes: Soil522|Soil522.peg.2924

1152. MNXR114898_c
   H+ + 6-Phospho-2-dehydro-D-gluconate + NAD(P)H => 6-Phospho-D-gluconate + NAD(P)+  (cytosol)
   Genes: Soil522|Soil522.peg.3757 or Soil522|Soil522.peg.521

1153. MNXR113581_c
   6-Phospho-D-gluconate + NAD+ => NADH + CO2 + D-Ribulose 5-phosphate  (cytosol)
   Genes: Soil522|Soil522.peg.4932

1154. MNXR104084_c
   Alpha-D-Ribose 5-phosphate <=> D-Ribulose 5-phosphate  (cytosol)
   Genes: Soil522|Soil522.peg.4024 or (Soil522|Soil522.peg.4024 and Soil522|Soil522.peg.4026) or (Soil522|Soil522.peg.4024 and Soil522|Soil522.peg.4028) or (Soil522|Soil522.peg.4024 and Soil522|Soil522.peg.4026 and Soil522|Soil522.peg.4028)

1155. MNXR109495_c
   D-Ribulose 5-phosphate + Formaldehyde <=> D arabino 6 Phospho hex 3 ulose  (cytosol)
   Genes: Soil522|Soil522.peg.3848 or Soil522|Soil522.peg.4689 or Soil522|Soil522.peg.3969 or Soil522|Soil522.peg.4775

1156. MNXR123390_c
   H+ + NADH + D-Ribulose 5-phosphate => H2O + 1-deoxy-D-xylulose 5-phosphate + NAD+  (cytosol)
   Genes: Soil522|Soil522.peg.343

1157. MNXR116179_c
   hexulose 6-phosphate <=> D-Ribulose 5-phosphate + Formaldehyde  (cytosol)
   Genes: Soil522|Soil522.peg.2706 or Soil522|Soil522.peg.3124

1158. MNXR95732_c
   H2O + Formaldehyde + NAD+ => 2 H+ + NADH + Formate  (cytosol)

1159. MNXR110040_c
   H2O + methylamine + O2 <=> 2 Ammonium + Hydrogen peroxide + Formaldehyde  (cytosol)
   Genes: Soil522|Soil522.peg.5708

1160. MNXR107282_c
   6-Phospho-D-gluconate + NAD+ <=> H+ + NADH + 6-Phospho-2-dehydro-D-gluconate  (cytosol)
   Genes: Soil522|Soil522.peg.5787 or Soil522|Soil522.peg.2167

1161. MNXR122663_c
   H+ + CDP-4-dehydro-3,6-dideoxy-D-glucose epimer + NAD(P)H => CDP-ascarylose + NAD(P)+  (cytosol)
   Genes: Soil522|Soil522.peg.4752

1162. MNXR112223_c
   H+ + NADH + CDP-4-dehydro-3,6-dideoxy-D-glucose epimer <=> CDP-ascarylose + NAD+  (cytosol)
   Genes: Soil522|Soil522.peg.1008 or Soil522|Soil522.peg.547

1163. MNXR106519_c
   H+ + UTP + N-acetyl-alpha-D-glucosamine 1-phosphate => Diphosphate + 2 UDP-N-acetyl-D-glucosamine  (cytosol)
   Genes: Soil522|Soil522.peg.1171 or Soil522|Soil522.peg.5151 or Soil522|Soil522.peg.5473

1164. MNXR138898_c
   UDP-N-acetyl-D-glucosamine + Phosphoenolpyruvate => Phosphate + UDP-N-acetyl-3-O-(1-carboxyvinyl)-D-glucosamine  (cytosol)
   Genes: Soil522|Soil522.peg.4401

1165. MNXR138902_c
   H+ + NADPH + UDP-N-acetyl-3-O-(1-carboxyvinyl)-D-glucosamine => NADP+ + UDP-N-acetylmuramate  (cytosol)

1166. MNXR105024_c
   UDP-N-acetyl-D-glucosamine <=> UDP N acetyl D mannosamine  (cytosol)
   Genes: Soil522|Soil522.peg.2253

1167. MNXR105032_c
   UDP-N-acetyl-D-glucosamine + Phosphoenolpyruvate <=> UDP N acetylglucosamine enolpyruvate + Phosphate  (cytosol)
   Genes: Soil522|Soil522.peg.2042

1168. MNXR141983_c
   NADP+ + UDP MurNAc <=> H+ + UDP N acetylglucosamine enolpyruvate + NADPH  (cytosol)
   Genes: Soil522|Soil522.peg.5367

1169. MNXR141027_c
   H+ + UDP N acetylglucosamine enolpyruvate + NADPH => NADP+ + UDP-N-acetyl-alpha-D-muramate  (cytosol)
   Genes: Soil522|Soil522.peg.923 or Soil522|Soil522.peg.3457 or Soil522|Soil522.peg.3461 or Soil522|Soil522.peg.5821

1170. MNXR108012_c
   UDP-N-acetyl-alpha-D-muramate + NAD+ <=> H+ + NADH + UDP N acetylglucosamine enolpyruvate  (cytosol)
   Genes: Soil522|Soil522.peg.3354

1171. MNXR112349_c
   2 UDP-N-acetyl-D-glucosamine + di-trans,octa-cis-undecaprenyl phosphate => Undecaprenyl diphospho N acetyl glucosamine + UMP  (cytosol)
   Genes: Soil522|Soil522.peg.542 or Soil522|Soil522.peg.938 or Soil522|Soil522.peg.4151

1172. MNXR141025_c
   2 UDP-N-acetyl-D-glucosamine <=> UDP-N-acetyl-alpha-D-mannosamine  (cytosol)
   Genes: Soil522|Soil522.peg.1751 or Soil522|Soil522.peg.2393

1173. MNXR100460_c
   H+ + GDP + Phosphoenolpyruvate => Pyruvate + GTP  (cytosol)
   Genes: Soil522|Soil522.peg.2419

1174. MNXR95613_c
   H+ + DGDP + Phosphoenolpyruvate => Pyruvate + DGTP  (cytosol)
   Genes: Soil522|Soil522.peg.5305

1175. MNXR101885_c
   DGTP + NAD+ => H+ + DGDP + NADP+  (cytosol)
   Genes: Soil522|Soil522.peg.3155

1176. MNXR97320_c
   ATP + DGMP <=> DGDP + ADP  (cytosol)
   Genes: Soil522|Soil522.peg.1568 or Soil522|Soil522.peg.2269 or Soil522|Soil522.peg.235 or Soil522|Soil522.peg.2440 or Soil522|Soil522.peg.2927 or Soil522|Soil522.peg.4222 or Soil522|Soil522.peg.4867

1177. MNXR96118_c
   ATP + DGDP => DGTP + ADP  (cytosol)
   Genes: Soil522|Soil522.peg.101

1178. MNXR102049_c
   H2O + DGTP => H+ + Diphosphate + DGMP  (cytosol)
   Genes: Soil522|Soil522.peg.2573 or Soil522|Soil522.peg.4418

1179. MNXR102038_c
   H2O + DGMP => Deoxyguanosine + Phosphate  (cytosol)
   Genes: Soil522|Soil522.peg.4430 or Soil522|Soil522.peg.76 or Soil522|Soil522.peg.966

1180. MNXR102057_c
   H2O + DGTP => H+ + Inorganic triphosphate + Deoxyguanosine  (cytosol)
   Genes: Soil522|Soil522.peg.2597 or Soil522|Soil522.peg.3486

1181. MNXR95451_c
   AMP + Inorganic triphosphate <=> Diphosphate + ADP  (cytosol)
   Genes: Soil522|Soil522.peg.4520

1182. MNXR96465_c
   H+ + Cobinamide + ATP <=> Inorganic triphosphate + Adenosyl cobinamide  (cytosol)
   Genes: Soil522|Soil522.peg.3084

1183. MNXR126347_c
   H+ + ATP + Cob(I)alamin <=> Inorganic triphosphate + Adenosylcobalamin  (cytosol)
   Genes: Soil522|Soil522.peg.3084

1184. MNXR103069_c
   H2O + Inorganic triphosphate => H+ + Diphosphate + Phosphate  (cytosol)
   Genes: Soil522|Soil522.peg.328

1185. MNXR96465_c
   2 ATP + [Reduced NADPH---hemoprotein reductase] + 2 cob(II)inamide <=> 2 H+ + 2 Inorganic triphosphate + 2 Adenosyl cobinamide + [Oxidized NADPH---hemoprotein reductase]  (cytosol)
   Genes: Soil522|Soil522.peg.3828 or Soil522|Soil522.peg.4656 or Soil522|Soil522.peg.5824

1186. MNXR126347_c
   ATP + CPD-20905 <=> Inorganic triphosphate + B12-Corrinoid-Adenosyltranferase  (cytosol)
   Genes: Soil522|Soil522.peg.4246

1187. MNXR95465_c
   ATP + Adenosyl cobinamide <=> H+ + ADP + Adenosyl cobinamide phosphate  (cytosol)
   Genes: Soil522|Soil522.peg.1873 or Soil522|Soil522.peg.3219

1188. MNXR110348_c
   GTP + Adenosyl cobinamide <=> H+ + GDP + Adenosyl cobinamide phosphate  (cytosol)
   Genes: Soil522|Soil522.peg.1962 or Soil522|Soil522.peg.4195

1189. MNXR138016_c
   Adenosylcobyric acid + 1 Aminopropan 2 ol <=> H2O + Adenosyl cobinamide  (cytosol)
   Genes: Soil522|Soil522.peg.2468

1190. MNXR138015_c
   ATP + Adenosylcobyric acid + 1 Aminopropan 2 ol <=> H+ + ADP + Phosphate + Adenosyl cobinamide  (cytosol)
   Genes: Soil522|Soil522.peg.2741 or Soil522|Soil522.peg.1773 or Soil522|Soil522.peg.4766 or Soil522|Soil522.peg.4716 or Soil522|Soil522.peg.2078 or Soil522|Soil522.peg.2732 or Soil522|Soil522.peg.1006 or Soil522|Soil522.peg.5343 or Soil522|Soil522.peg.4051 or Soil522|Soil522.peg.291 or Soil522|Soil522.peg.5484 or Soil522|Soil522.peg.5823 or Soil522|Soil522.peg.3097 or Soil522|Soil522.peg.1106 or Soil522|Soil522.peg.2432

1191. MNXR106478_c
   ATP + a nucleoside diphosphate <=> ADP + a nucleoside triphosphate  (cytosol)
   Genes: Soil522|Soil522.peg.218

1192. MNXR96994_c
   H2O + L-Cysteine => 2 Ammonium + Pyruvate + hydrogen sulfide  (cytosol)
   Genes: Soil522|Soil522.peg.2104 or Soil522|Soil522.peg.2716

1193. MNXR107552_c_r
   L-Cysteine + O-Succinyl-L-homoserine => Succinate + D-cystathionine  (cytosol)
   Genes: Soil522|Soil522.peg.2092

1194. MNXR104384_c
   H2O + O-Succinyl-L-homoserine => H+ + Ammonium + 2-Oxobutanoate + Succinate  (cytosol)
   Genes: Soil522|Soil522.peg.1742 and Soil522|Soil522.peg.1743 and Soil522|Soil522.peg.1744 and Soil522|Soil522.peg.3119

1195. MNXR96090_c
   L-Aspartate + NADP+ <=> H+ + Iminoaspartate + NADPH  (cytosol)
   Genes: Soil522|Soil522.peg.3683

1196. MNXR96089_c
   L-Aspartate + NAD+ <=> H+ + NADH + Iminoaspartate  (cytosol)
   Genes: Soil522|Soil522.peg.3767 or Soil522|Soil522.peg.2782

1197. MNXR97425_c
   (S)-Dihydroorotate + Fumarate => Orotate + Succinate  (cytosol)
   Genes: Soil522|Soil522.peg.574

1198. MNXR99705_c_r
   H2O + Fumarate => (S)-malate  (cytosol)
   Genes: Soil522|Soil522.peg.2788

1199. MNXR104542_c
   CoA + Succinic semialdehyde + NADP+ <=> H+ + NADPH + Succinyl-CoA  (cytosol)
   Genes: Soil522|Soil522.peg.1446 or Soil522|Soil522.peg.3147 or Soil522|Soil522.peg.2706 or Soil522|Soil522.peg.3124

1200. MNXR123108_c
   a [2-oxoglutarate dehydrogenase E2 protein] N6-dihydrolipoyl-L-lysine + Succinyl-CoA <=> CoA + Oxo-glutarate-dehydro-suc-DH-lipoyl  (cytosol)
   Genes: Soil522|Soil522.peg.1006 or Soil522|Soil522.peg.4051

1201. MNXR101443_c
   NADP+ + L-Malate => CO2 + Pyruvate + NADPH  (cytosol)
   Genes: Soil522|Soil522.peg.2558

1202. MNXR101441_c
   Menaquinone 8 + L-Malate => Menaquinol 8 + Oxaloacetate  (cytosol)
   Genes: Soil522|Soil522.peg.1214

1203. MNXR102616_c
   3 Hydroxy L 1 pyrroline 5 carboxylate + 2 H2O + NAD+ <=> H+ + NADH + erythro-4-hydroxy-L-glutamate  (cytosol)
   Genes: Soil522|Soil522.peg.2277 or Soil522|Soil522.peg.2278

1204. MNXR105368_c
   3 Hydroxy L 1 pyrroline 5 carboxylate + 2 H2O + NADP+ <=> H+ + NADPH + erythro-4-hydroxy-L-glutamate  (cytosol)
   Genes: Soil522|Soil522.peg.3767 or Soil522|Soil522.peg.2782 or Soil522|Soil522.peg.4216 or Soil522|Soil522.peg.1663

1205. MNXR116785_c
   CoA + H2O + NAD+ + (S)-methylmalonate-semialdehyde => H+ + NADH + Bicarbonate + Propanoyl-CoA  (cytosol)
   Genes: Soil522|Soil522.peg.406

1206. MNXR95762_c
   H2O + NAD+ + (S)-methylmalonate-semialdehyde <=> H+ + NADH + methylmalonate  (cytosol)
   Genes: Soil522|Soil522.peg.2468

1207. MNXR108133_c
   CoA + methylmalonate + ATP <=> Diphosphate + AMP + (R)-Methylmalonyl-CoA  (cytosol)
   Genes: Soil522|Soil522.peg.4066

1208. MNXR123249_c
   H+ + NADH + a ubiquinone => an ubiquinol + NAD+  (cytosol)
   Genes: Soil522|Soil522.peg.3729

1209. MNXR138955_c
   4 H+ + O2 + 4 Ferrocytochrome C <=> 2 H2O + 4 Ferricytochrome c  (cytosol)
   Genes: Soil522|Soil522.peg.5367

1210. MNXR140037_c
   4 H+ + O2 + 8 Ferrocytochrome C => 2 H2O + 4 Cytochromes-C-Oxidized  (cytosol)
   Genes: Soil522|Soil522.peg.2005 or Soil522|Soil522.peg.192

1211. MNXR138161_c
   H2O + L-Cystathionine => Ammonium + Pyruvate + L-Homocysteine  (cytosol)
   Genes: Soil522|Soil522.peg.1723

1212. MNXR108080_c
   FAD + trans 4 Hydroxy L proline <=> 3 Hydroxy L 1 pyrroline 5 carboxylate + FADH2  (cytosol)
   Genes: Soil522|Soil522.peg.2619

1213. MNXR100698_c
   NAD+ + 2 trans 4 Hydroxy L proline <=> H+ + NADH + 3 Hydroxy L 1 pyrroline 5 carboxylate  (cytosol)
   Genes: Soil522|Soil522.peg.340

1214. MNXR100699_c
   NADP+ + 2 trans 4 Hydroxy L proline <=> H+ + 3 Hydroxy L 1 pyrroline 5 carboxylate + NADPH  (cytosol)
   Genes: Soil522|Soil522.peg.3903

1215. MNXR108543_c
   L-RHAMNOFURANOSE + NAD+ <=> H+ + NADH + L-rhamnono-1,4-lactone  (cytosol)
   Genes: Soil522|Soil522.peg.457 or Soil522|Soil522.peg.1446

1216. MNXR139818_c
   NADP+ + 2 L-Rhamnose <=> H+ + L-rhamnono-1,4-lactone + NADPH  (cytosol)
   Genes: Soil522|Soil522.peg.4032